Cardiolipin Biosynthesis CL(15:1(9Z)/15:1(11Z)/16:1(11Z)/20:0) (PW012142)

Organism: Saccharomyces cerevisiae S288C
Source: YMDB

Reactions of these enzymes among the pathway's metabolites
1. PA(15:1(9Z)/15:1(11Z)) + Hydrogen Ion + Cytidine triphosphate => Pyrophosphate + CDP-DG(15:1(9Z)/15:1(11Z)); enzyme: Phosphatidate cytidylyltransferase (CDS1), Phosphatidate cytidylyltransferase, mitochondrial (TAM41)
2. CDP-DG(15:1(9Z)/15:1(11Z)) + Glycerol 3-phosphate => PGP(15:1(9Z)/15:1(11Z)) + Hydrogen Ion + Cytidine monophosphate; enzyme: CDP-diacylglycerol--glycerol-3-phosphate 3-phosphatidyltransferase (PGS1)
3. PGP(15:1(9Z)/15:1(11Z)) + Water => Phosphate + PG(15:1(9Z)/15:1(11Z)); enzyme: Phosphatidylglycerophosphatase GEP4, mitochondrial (GEP4)
4. PG(15:1(9Z)/15:1(11Z)) + CDP-DG(16:1(11Z)/20:0) => Cytidine monophosphate + Hydrogen Ion + CL(15:1(9Z)/15:1(11Z)/16:1(11Z)/20:0); enzyme: Cardiolipin synthase (CRD1)
5. CL(15:1(9Z)/15:1(11Z)/16:1(11Z)/20:0) => 1-MLCL(0:0/16:0/16:0/16:0); enzyme: Cld1p (N1P9W4)
6. 2-MLCL(16:0/16:0/16:0/0:0) => CL(15:1(9Z)/15:1(11Z)/16:1(11Z)/20:0); enzyme: Taz1p (N1NWI7)

Proteins
Probable 1-acyl-sn-glycerol-3-phosphate acyltransferase (SLC1, YDL052C, P33333); Glycerol-3-phosphate O-acyltransferase 1 (GPT1, YBL011W, P32784); Glycerol-3-phosphate O-acyltransferase 2 (GPT2, YKR067W, P36148); Lysophospholipid acyltransferase (ALE1, YOR175C, Q08548); CDP-diacylglycerol--glycerol-3-phosphate 3-phosphatidyltransferase (PGS1, YCL004W, P25578); Phosphatidate cytidylyltransferase (CDS1, YBR029C, P38221); Cardiolipin synthase (CRD1, YDL142C, Q07560); Lipase 5 (TGL5, YOR081C, Q12043); Lipase 4 (TGL4, YKR089C, P36165); Phosphatidylglycerophosphatase GEP4, mitochondrial (GEP4, YHR100C, P38812); Taz1p (N1NWI7); Cld1p (N1P9W4); Mitochondrial distribution and morphology protein 35 (MDM35, YKL053C-A, O60200); Mitochondrial distribution and morphology protein 10 (MDM10, YAL010C, P18409); Maintenance of mitochondrial morphology protein 1 (MMM1, YLL006W, P41800); Mitochondrial distribution and morphology protein 34 (MDM34, YGL219C, P53083); Phosphatidate cytidylyltransferase, mitochondrial (TAM41, YGR046W, P53230); Protein UPS1, mitochondrial (UPS1, YLR193C, Q05776); Lysophosphatidic acid:oleoyl-CoA acyltransferase 1 (LOA1, YPR139C, Q06508); Mitochondrial distribution and morphology protein 12 (MDM12, YOL009C, Q92328)

Metabolites
Coenzyme A; Glycerol 3-phosphate; Pyrophosphate; LPA(16:0/0:0); Cytidine triphosphate; Palmityl-CoA; Dihydroxyacetone phosphate; Cytidine monophosphate; NADPH; NADP; hexadec-2-enoyl-CoA; palmitoyl-CoA; hydron; water; phosphate; PA(16:0/16:1(9Z)); CL(15:1(9Z)/15:1(11Z)/16:1(11Z)/20:0); 1-MLCL(0:0/16:0/16:0/16:0); 2-MLCL(16:0/16:0/16:0/0:0); CDP-DG(15:1(9Z)/15:1(11Z)); CDP-DG(16:1(11Z)/20:0); PA(15:1(9Z)/15:1(11Z)); PGP(15:1(9Z)/15:1(11Z)); PG(15:1(9Z)/15:1(11Z)); Glycerone phosphate